Transport, Outer Membrane in an organism or community that the file does not name
Subsystem of iEco1712_pan (laurashub/BMI206IndividualProject), a genome-scale metabolic model of an organism or community that the file does not name. It holds 39 reactions and 26 genes.

1. 1,4-alpha-D-glucan transport via diffusion (extracellular to periplasm) irreversible
   1,4-alpha-D-glucan [extracellular] -> 1,4-alpha-D-glucan [periplasm]
   Genes: ABE33a2

2. N-acetylneuraminate transport via diffusion (extracellular to periplasm)
   N-Acetylneuraminate [extracellular] <-> N-Acetylneuraminate [periplasm]
   Genes: (ABE3738) or (ABEc51) or (ABE1c99)

3. adenosine transport via diffusion (extracellular to periplasm)
   Adenosine [extracellular] <-> Adenosine [periplasm]
   Genes: ABE591

4. Adenosylcobalimin transport via ton system (extermal)
   Adenosylcobalamin [extracellular] + H+ [periplasm] -> Adenosylcobalamin [periplasm] + H+ [cytosol]
   Genes: ABE1064 and ABE268a and ABE268d and ABE32bb

5. aerobactin secretion (to extracellular)
   aerobactin minus Fe3 [periplasm] + H+ [periplasm] -> aerobactin minus Fe3 [extracellular] + H+ [cytosol]
   Genes: NONE

6. aerobactin transport via ton system (extracellular)
   Aerobactin [extracellular] + H+ [periplasm] -> Aerobactin [periplasm] + H+ [cytosol]
   Genes: NONE

7. Cobinamide transport via ton system (extermal)
   Cobinamide [extracellular] + H+ [periplasm] -> Cobinamide [periplasm] + H+ [cytosol]
   Genes: ABE1064 and ABE268a and ABE268d and ABE32bb

8. Cob(1)alamin transport via ton system (extermal)
   Cob(I)alamin [extracellular] + H+ [periplasm] -> Cob(I)alamin [periplasm] + H+ [cytosol]
   Genes: ABE1064 and ABE268a and ABE268d and ABE32bb

9. Coprogen transport via ton system (extracellular)
   coprogen [extracellular] + H+ [periplasm] -> coprogen [periplasm] + H+ [cytosol]
   Genes: ABE1064 and ABE268a and ABE268d and ABEe8c

10. copper transport out via proton antiport
   Cu+ [cytosol] + H+ [extracellular] -> Cu+ [extracellular] + H+ [cytosol]
   Genes: ABE7a6 and ABE7af and ABE7b1 and ABE7b3

11. deoxyadenosine transport via diffusion (extracellular to periplasm)
   Deoxyadenosine [extracellular] <-> Deoxyadenosine [periplasm]
   Genes: ABE591

12. deoxycytidine transport via diffusion (extracellular to periplasm)
   Deoxycytidine [extracellular] <-> Deoxycytidine [periplasm]
   Genes: ABE591

13. Fatty acid (dodecanoate) transport via facilitated irreversible diffusion (extracellular to periplasm)
   Dodecanoate (n-C12:0) [extracellular] -> Dodecanoate (n-C12:0) [periplasm]
   Genes: ABE1e3c

14. deoxyuridine transport via diffusion (extracellular to periplasm)
   Deoxyuridine [extracellular] <-> Deoxyuridine [periplasm]
   Genes: ABE591

15. ferric-dicitrate transport via ton system (extracellular)
   Fe(III)dicitrate [extracellular] + H+ [periplasm] -> Fe(III)dicitrate [periplasm] + H+ [cytosol]
   Genes: ABE1064 and ABE268a and ABE268d and ADY1120

16. ferric 2,3-dihydroxybenzoylserine transport via ton system (extracellular)
   ferric 2,3-dihydroxybenzoylserine [extracellular] + H+ [periplasm] -> ferric 2,3-dihydroxybenzoylserine [periplasm] + H+ [cytosol]
   Genes: (ABE1064 and ABE268a and ABE268d and ABEabd) or (ABE1064 and ABE1bd6 and ABE268a and ABE268d)

17. Fe(III)hydroxamine transport via ton system (extracellular)
   Fe(III)hydroxamate [extracellular] + H+ [periplasm] -> Fe(III)hydroxamate [periplasm] + H+ [cytosol]
   Genes: ABE1064 and ABE208 and ABE268a and ABE268d

18. ferrichrome transport via ton system (extracellular)
   Ferrichrome [extracellular] + H+ [periplasm] -> Ferrichrome [periplasm] + H+ [cytosol]
   Genes: ABE1064 and ABE208 and ABE268a and ABE268d

19. Fe-enterobactin transport via ton system (extracellular)
   Fe-enterobactin [extracellular] + H+ [periplasm] -> Fe-enterobactin [periplasm] + H+ [cytosol]
   Genes: ABE1064 and ABE268a and ABE268d and ABE7de

20. ferroxamine transport via ton system (extracellular)
   ferroxamine [extracellular] + H+ [periplasm] -> ferroxamine [periplasm] + H+ [cytosol]
   Genes: ABE1064 and ABE208 and ABE268a and ABE268d

21. D-glucoseMaltotriose transport via diffusion (extracellular to periplasm) irreversible
   D-Glucose [extracellular] -> D-Glucose [periplasm]
   Genes: ABE33a2

22. Guanine transport via diffusion (extracellular to periplasm)
   Guanine [extracellular] <-> Guanine [periplasm]
   Genes: ABE591

23. H2O transport via diffusion (extracellular to periplasm)
   H2O [extracellular] <-> H2O [periplasm]
   Genes: (ABU178b0) or (ABEc51) or (ABE1c99) or (ABE337) or (ABE3173) or (ABE1149) or (ABEca8) or (spontaneous)

24. Hexadecanoate transport via facilitated irreversible diffusion (extracellular to periplasm)
   Hexadecanoate (n-C16:0) [extracellular] -> Hexadecanoate (n-C16:0) [periplasm]
   Genes: ABE1e3c

25. Hexadecenoate transport via facilitated irreversible diffusion (extracellular to periplasm)
   Hexadecenoate (n-C16:1) [extracellular] -> Hexadecenoate (n-C16:1) [periplasm]
   Genes: ABE1e3c

26. inosine transport via diffusion (extracellular to periplasm)
   Inosine [extracellular] <-> Inosine [periplasm]
   Genes: ABE591

27. KDO(2)-lipid IV A transport via vector (periplasm to extracellular)
   KDO(2)-lipid IV(A) [periplasm] -> KDO(2)-lipid IV(A) [extracellular]
   Genes: NONE

28. maltohexaose transport via diffusion (extracellular to periplasm) irreversible
   Maltohexaose [extracellular] -> Maltohexaose [periplasm]
   Genes: ABE33a2

29. maltopentaoseMaltotriose transport via diffusion (extracellular to periplasm) irreversible
   Maltopentaose [extracellular] -> Maltopentaose [periplasm]
   Genes: ABE33a2

30. maltoseMaltotriose transport via diffusion (extracellular to periplasm) irreversible
   Maltose [extracellular] -> Maltose [periplasm]
   Genes: ABE33a2

31. Maltotriose transport via diffusion (extracellular to periplasm) irreversible
   Maltotriose [extracellular] -> Maltotriose [periplasm]
   Genes: ABE33a2

32. maltotetraoseMaltotriose transport via diffusion (extracellular to periplasm) irreversible
   Maltotetraose [extracellular] -> Maltotetraose [periplasm]
   Genes: ABE33a2

33. myo-inositol phosphate transport via diffusion (extracellular to periplasm)
   myo-Inositol hexakisphosphate [extracellular] -> myo-Inositol hexakisphosphate [periplasm]
   Genes: NONE

34. Octadecanoate transport via facilitated irreversible diffusion (extracellular to periplasm)
   octadecanoate (n-C18:0) [extracellular] -> octadecanoate (n-C18:0) [periplasm]
   Genes: ABE1e3c

35. Octadecenoate (n-C18:1) transport via facilitated irreversible diffusion (extracellular to periplasm)
   octadecenoate (n-C18:1) [extracellular] -> octadecenoate (n-C18:1) [periplasm]
   Genes: ABE1e3c

36. protoheme transport irreversible out via diffusion (periplasm to extracellular)
   Protoheme [periplasm] -> Protoheme [extracellular]
   Genes: NONE

37. Tetradecanoate transport via facilitated irreversible diffusion (extracellular to periplasm)
   tetradecanoate (n-C14:0) [extracellular] -> tetradecanoate (n-C14:0) [periplasm]
   Genes: ABE1e3c

38. Tetradecenoate transport via facilitated irreversible diffusion (extracellular to periplasm)
   tetradecenoate (n-C14:1) [extracellular] -> tetradecenoate (n-C14:1) [periplasm]
   Genes: ABE1e3c

39. uridine transport via diffusion (extracellular to periplasm)
   Uridine [extracellular] <-> Uridine [periplasm]
   Genes: ABE591